BIFIDOSHUNT2 in Roseicyclus elongatus
Subsystem of Roseibacterium-elongatum (paromita98/RECONSTRUCTION-OF-GENOME-SCALE-METABOLIC-MODEL), a genome-scale metabolic model of Roseicyclus elongatus. It holds 38 reactions and 13 genes.

- D-Glucose + ATP -> H+ + ADP + D-glucose-6-phosphate in the cytosol. ATP:D-glucose 6-phosphotransferase (EC 2.7.1.1, 2.7.1.2), no gene assigned.
- D-glucose-6-phosphate <-> D-fructose-6-phosphate in the cytosol. D-glucose-6-phosphate aldose-ketose-isomerase (EC 5.3.1.9), encoded by NZ_CP004372_1_2918355_2916823.
- D-fructose-6-phosphate + Glyceraldehyde3-phosphate <-> D-Xylulose5-phosphate + D-Erythrose4-phosphate in the cytosol. D-Fructose 6-phosphate:D-glyceraldehyde-3-phosphate glycolaldehyde transferase (EC 2.2.1.1), encoded by NZ_CP004372_1_2388021_2386009.
- D-Ribulose5-phosphate <-> D-Xylulose5-phosphate in the cytosol. D-Ribulose-5-phosphate 3-epimerase (EC 5.1.3.1), encoded by NZ_CP004372_1_409752_410360.
- Glyceraldehyde3-phosphate + Sedoheptulose7-phosphate <-> ribose-5-phosphate + D-Xylulose5-phosphate in the cytosol. Sedoheptulose-7-phosphate:D-glyceraldehyde-3-phosphate glycolaldehyde transferase (EC 2.2.1.1), encoded by NZ_CP004372_1_2388021_2386009.
- ribose-5-phosphate <-> D-Ribulose5-phosphate in the cytosol. D-ribose-5-phosphate aldose-ketose-isomerase (EC 5.3.1.6), encoded by NZ_CP004372_1_83838_83062.
- alpha-D-Ribose 5-phosphate <-> D-Ribulose5-phosphate in the cytosol. D-ribose-5-phosphate aldose-ketose-isomerase (EC 5.3.1.6), encoded by NZ_CP004372_1_83838_83062.
- ribose-5-phosphate + Aminofructose 6-phosphate <-> Sedoheptulose7-phosphate + Iminoerythrose 4-phosphate in the cytosol. sedoheptulose-7-phosphate:D-glyceraldehyde-3-phosphate glycolaldehydetransferase (EC 2.2.1.1), encoded by NZ_CP004372_1_2388021_2386009.
- Glyceraldehyde3-phosphate + Sedoheptulose7-phosphate <-> D-fructose-6-phosphate + D-Erythrose4-phosphate in the cytosol. sedoheptulose-7-phosphate:D-glyceraldehyde-3-phosphate glyceronetransferase (EC 2.2.1.2), encoded by NZ_CP004372_1_1852262_1851612.
- beta-D-Glucose 6-phosphate <-> D-fructose-6-phosphate in the cytosol. beta-D-Glucose 6-phosphate ketol-isomerase (EC 5.3.1.9), encoded by NZ_CP004372_1_2918355_2916823.
- Glyceraldehyde3-phosphate + 6-O-phosphonato-beta-D-fructofuranose <-> D-Xylulose5-phosphate + D-Erythrose4-phosphate in the cytosol. beta-D-Fructose 6-phosphate:D-glyceraldehyde-3-phosphate glycolaldehyde transferase (EC 2.2.1.1), encoded by NZ_CP004372_1_2388021_2386009.
- TPP + D-Xylulose5-phosphate <-> Glyceraldehyde3-phosphate + 2-(1,2-Dihydroxyethyl)-TPP in the cytosol. D-xylulose-5-phosphate:thiamin diphosphate glycolaldehydetransferase (EC 2.2.1.1), encoded by NZ_CP004372_1_2388021_2386009.
- Phosphate + NAD + Glyceraldehyde3-phosphate <-> H+ + NADH + 1,3-Bisphospho-D-glycerate in the cytosol. D-Glyceraldehyde-3-phosphate:NAD+ oxidoreductase(phosphorylating) (EC 1.2.1.12), encoded by NZ_CP004372_1_2380968_2379979 or NZ_CP004372_1_2384743_2383748 or NZ_CP004372_1_3323802_3322834 or NZ_CP004372_1_562594_561608.
- ATP + 3-Phosphoglycerate <-> ADP + 1,3-Bisphospho-D-glycerate in the cytosol. ATP:3-phospho-D-glycerate 1-phosphotransferase (EC 2.7.2.3), encoded by NZ_CP004372_1_2379830_2378658.
- Glyceraldehyde3-phosphate + Sedoheptulose7-phosphate <-> D-Xylulose5-phosphate + alpha-D-Ribose 5-phosphate in the cytosol. Sedoheptulose-7-phosphate:D-glyceraldehyde-3-phosphate glycolaldehyde transferase (EC 2.2.1.1), encoded by NZ_CP004372_1_2388021_2386009.
- Aminofructose 6-phosphate + alpha-D-Ribose 5-phosphate <-> Sedoheptulose7-phosphate + Iminoerythrose 4-phosphate in the cytosol. sedoheptulose-7-phosphate:D-glyceraldehyde-3-phosphate glycolaldehydetransferase (EC 2.2.1.1), encoded by NZ_CP004372_1_2388021_2386009.
- TPP + Sedoheptulose7-phosphate <-> ribose-5-phosphate + 2-(1,2-Dihydroxyethyl)-TPP in the cytosol. D-Sedoheptulose-7-phosphate:thiamin diphosphate glycolaldehydetransferase (EC 2.2.1.1), encoded by NZ_CP004372_1_2388021_2386009.
- TPP + Sedoheptulose7-phosphate <-> 2-(1,2-Dihydroxyethyl)-TPP + alpha-D-Ribose 5-phosphate in the cytosol. D-Sedoheptulose-7-phosphate:thiamin diphosphate glycolaldehydetransferase (EC 2.2.1.1), encoded by NZ_CP004372_1_2388021_2386009.
- D-glucose-6-phosphate <-> beta-D-Glucose 6-phosphate in the cytosol. alpha-D-Glucose 6-phosphate ketol-isomerase (EC 5.3.1.9), encoded by NZ_CP004372_1_2918355_2916823.
- ATP + Acetate <-> ADP + Acetylphosphate in the cytosol. ATP:acetate phosphotransferase (EC 2.7.2.15, 2.7.2.1), no gene assigned.
- 2-Phospho-D-glycerate <-> H2O + Phosphoenolpyruvate in the cytosol. 2-phospho-D-glycerate hydro-lyase (phosphoenolpyruvate-forming) (EC 4.2.1.11), encoded by NZ_CP004372_1_2459200_2457929.
- H+ + ADP + Phosphoenolpyruvate -> Pyruvate + ATP in the cytosol. ATP:pyruvate 2-O-phosphotransferase (EC 2.7.1.40), no gene assigned.
- NAD + L-Lactate <-> H+ + Pyruvate + NADH in the cytosol. (S)-Lactate:NAD+ oxidoreductase (EC 1.1.1.27), encoded by NZ_CP004372_1_193946_193083.
- H+ + Phosphoenolpyruvate + GDP -> Pyruvate + GTP in the cytosol. GTP:pyruvate 2-O-phosphotransferase (EC 2.7.1.40), no gene assigned.
- H+ + Phosphoenolpyruvate + CDP -> Pyruvate + CTP in the cytosol. CTP:pyruvate 2-O-phosphotransferase (EC 2.7.1.40), no gene assigned.
- H+ + UDP + Phosphoenolpyruvate -> Pyruvate + UTP in the cytosol. UTP:pyruvate 2-O-phosphotransferase (EC 2.7.1.40), no gene assigned.
- H+ + Phosphoenolpyruvate + IDP -> Pyruvate + ITP in the cytosol. ITP:pyruvate 2-O-phosphotransferase (EC 2.7.1.40), no gene assigned.
- H+ + Phosphoenolpyruvate + dADP -> Pyruvate + dATP in the cytosol. dATP:pyruvate 2-O-phosphotransferase (EC 2.7.1.40), no gene assigned.
- H+ + Phosphoenolpyruvate + dGDP -> Pyruvate + dGTP in the cytosol. dGTP:pyruvate 2-O-phosphotransferase (EC 2.7.1.40), no gene assigned.
- H+ + Phosphoenolpyruvate + NDP -> Pyruvate + NTP in the cytosol. NTP:pyruvate O2-phosphotransferase (EC 2.7.1.40), no gene assigned.
- H2O + DPG -> Phosphate + 2 H+ + 3-Phosphoglycerate in the cytosol. 2,3-bisphospho-D-glycerate 2-phosphohydrolase (EC 5.4.2.11, 3.1.3.13), no gene assigned.
- 2-Phospho-D-glycerate <-> 3-Phosphoglycerate in the cytosol. 2-Phospho-D-glycerate 2,3-phosphomutase (EC 5.4.2.12), encoded by NZ_CP004372_1_930346_931866.
- beta-D-Glucose + ATP -> H+ + ADP + beta-D-Glucose 6-phosphate in the cytosol. ATP:beta-D-glucose 6-phosphotransferase (EC 2.7.1.1, 2.7.1.2), no gene assigned.
- NAD + 3-Mercaptolactate <-> H+ + NADH + Mercaptopyruvate in the cytosol. 3-Mercaptolactate:NAD+ oxidoreductase (EC 1.1.1.27), encoded by NZ_CP004372_1_193946_193083.
- 3-Phospho-D-erythronate <-> H2O + Phosphoenol-4-deoxy-3-tetrulosonate in the cytosol. 3-Phospho-D-erythronate hydro-lyase (EC 4.2.1.11), encoded by NZ_CP004372_1_2459200_2457929.
- ATP + ALPHA-D-GLUCOSE -> H+ + ADP + 6-O-phosphonato-alpha-D-glucopyranose in the cytosol. ATP:alpha-D-glucose 6-phosphotransferase (EC 2.7.1.1, 2.7.1.2), no gene assigned.
- 6-O-phosphonato-alpha-D-glucopyranose <-> 6-O-phosphonato-beta-D-fructofuranose in the cytosol. alpha-D-Glucose 6-phosphate ketol-isomerase (EC 5.3.1.9), encoded by NZ_CP004372_1_2918355_2916823.
- L-ribulose-5-phosphate <-> L-Xylulose 5-phosphate in the cytosol. Ribulose Phosphate 3 Epimerase (EC 5.1.3.1), encoded by NZ_CP004372_1_409752_410360.

Genes: NZ_CP004372_1_2459200_2457929, NZ_CP004372_1_193946_193083, NZ_CP004372_1_2918355_2916823, NZ_CP004372_1_83838_83062, NZ_CP004372_1_2380968_2379979, NZ_CP004372_1_2384743_2383748, NZ_CP004372_1_3323802_3322834, NZ_CP004372_1_562594_561608, NZ_CP004372_1_2388021_2386009, NZ_CP004372_1_2379830_2378658, NZ_CP004372_1_930346_931866, NZ_CP004372_1_409752_410360, NZ_CP004372_1_1852262_1851612